One subsystem of P_distasonis (behzadk/ParaGEM), a genome-scale metabolic model of an organism or community that the file does not name: 13 reactions and 12 genes.
The model file names no subsystems; reactions are grouped by the subsystem or pathway that their identifiers have in BiGG, VMH, KEGG or MetaCyc, so a group may be only a fragment of its pathway.

- D-Glucose 6-phosphate + Nicotinamide adenine dinucleotide phosphate <=> 6-phospho-D-glucono-1,5-lactone + H+ + Nicotinamide adenine dinucleotide phosphate - reduced in the cytosol. Glucose 6-phosphate dehydrogenase (EC 1.1.1.49), encoded by ABR42423_1.
- 6-phospho-D-glucono-1,5-lactone + H2O => 6-Phospho-D-gluconate + H+ in the cytosol. 6-phosphogluconolactonase (EC 3.1.1.31), encoded by ABR42424_1.
- 6-Phospho-D-gluconate => 2-Dehydro-3-deoxy-D-gluconate 6-phosphate + H2O in the cytosol. 6-phosphogluconate dehydratase (EC 4.2.1.12), no gene assigned.
- 2-Dehydro-3-deoxy-D-gluconate 6-phosphate => Glyceraldehyde 3-phosphate + Pyruvate in the cytosol. 2-dehydro-3-deoxy-phosphogluconate aldolase (EC 4.1.2.55), encoded by ABR44891_1.
- Glyceraldehyde 3-phosphate + Sedoheptulose 7-phosphate <=> D-Erythrose 4-phosphate + D-Fructose 6-phosphate in the cytosol. Transaldolase (EC 2.2.1.2), encoded by ABR44707_1.
- Sedoheptulose 1,7-bisphosphate <=> Dihydroxyacetone phosphate + D-Erythrose 4-phosphate in the cytosol. Sedoheptulose 1,7-bisphosphate D-glyceraldehyde-3-phosphate-lyase (EC 4.1.2.13), no gene assigned.
- D-Erythrose 4-phosphate + D-Xylulose 5-phosphate <=> D-Fructose 6-phosphate + Glyceraldehyde 3-phosphate in the cytosol. Transketolase (EC 2.2.1.1), encoded by ABR43420_1.
- Alpha-D-Ribose 5-phosphate + D-Xylulose 5-phosphate <=> Glyceraldehyde 3-phosphate + Sedoheptulose 7-phosphate in the cytosol. Transketolase (EC 2.2.1.1), encoded by ABR43420_1.
- ATP + Sedoheptulose 7-phosphate => ADP + H+ + Sedoheptulose 1,7-bisphosphate in the cytosol. Phosphofructokinase (s7p) (EC 2.7.1.11), encoded by ABR45428_1.
- 6-Phospho-D-gluconate + Nicotinamide adenine dinucleotide phosphate => CO2 + Nicotinamide adenine dinucleotide phosphate - reduced + D-Ribulose 5-phosphate in the cytosol. Phosphogluconate dehydrogenase (EC 1.1.1.44), encoded by ABR42422_1.
- D-Ribulose 5-phosphate <=> D-Xylulose 5-phosphate in the cytosol. Ribulose 5-phosphate 3-epimerase (EC 5.1.3.1), encoded by ABR43108_1 or ABR43447_1.
- Alpha-D-Ribose 5-phosphate <=> D-Ribulose 5-phosphate in the cytosol. Ribose-5-phosphate isomerase (EC 5.3.1.6), encoded by ABR43421_1 or ABR43849_1.
- D-Glucose 6-phosphate <=> Beta D glucose 6 phosphate in the cytosol. Glucose 6 phosphate isomerase (EC 5.3.1.9), encoded by ABR41938_1.

Subsystem: Pentose phosphate pathway